One subsystem of Genome-scale metabolic model for hepatocytes, iHepatocytes2322 (SysBioChalmers/EnzymeConstrained_humanModels), a genome-scale metabolic model of Homo sapiens: 100 reactions and 62 genes.

reaction | equation | compartment | EC | gene rule | PMID
HMR_4191 | arginine_C6H14N4O2 => agmatine_C5H14N4 + CO2_CO2 | mitochondrion | 4.1.1.19 | AZIN2 | -
HMR_4424 | agmatine_C5H14N4 + H2O_H2O => putrescine_C4H12N2 + urea_CH4N2O | mitochondrion | 3.5.3.11 | AGMAT | -
HMR_3956 | CO2_CO2 + H2O_H2O => H+_H + HCO3-_CHO3 | mitochondrion | 4.2.1.1 | (CA5B) or (CA5A) | -
HMR_3806 | glutamate_C5H9NO4 + H+_H + NADH_C21H29N7O14P2 <=> H2O_H2O + L-glutamate 5-semialdehyde_C5H9NO3 + NAD+_C21H28N7O14P2 | mitochondrion | 1.5.1.12 | ALDH4A1 | -
HMR_3820 | 1-pyrroline-5-carboxylate_C5H7NO2 + H2O_H2O <=> L-glutamate 5-semialdehyde_C5H9NO3 | mitochondrion | 1.5.1.12 | ALDH4A1 | -
HMR_3807 | AKG_C5H6O5 + ornithine_C5H12N2O2 <=> glutamate_C5H9NO4 + L-glutamate 5-semialdehyde_C5H9NO3 | mitochondrion | 2.6.1.13 | OAT | -
HMR_3895 | ATP_C10H16N5O13P3 + glutamate_C5H9NO4 => ADP_C10H15N5O10P2 + glutamyl-5-phosphate_C5H10NO7P | mitochondrion | 2.7.2.11 | ALDH18A1 | -
HMR_8427 | ADP_C10H15N5O10P2 + creatine-phosphate_C4H8N3O5P + 2 H+_H <=> ATP_C10H16N5O13P3 + creatine_C4H9N3O2 | mitochondrion | 2.7.3.2 | (CKM) or (CKMT2) or (CKB) or (CKMT1A) or (CKMT1B) | -
HMR_3897 | glutamyl-5-phosphate_C5H10NO7P + H+_H + NADPH_C21H30N7O17P3 => L-glutamate 5-semialdehyde_C5H9NO3 + NADP+_C21H29N7O17P3 + Pi_H3PO4 | mitochondrion | 1.2.1.41 | ALDH18A1 | -
HMR_4605 | 4-aminobutanal_C4H9NO + H2O_H2O + NADP+_C21H29N7O17P3 => 4-aminobutyrate_C4H9NO2 + H+_H + NADPH_C21H30N7O17P3 | mitochondrion | 1.2.1.3 | (ALDH3A2) or (ALDH2) or (ALDH1B1) or (ALDH9A1) or (ALDH7A1) | -
HMR_3837 | 1-pyrroline-5-carboxylate_C5H7NO2 + H+_H + NADH_C21H29N7O14P2 => NAD+_C21H28N7O14P2 + proline_C5H9NO2 | mitochondrion | 1.5.1.2 | (PYCR3) or (PYCR2) or (PYCR1) | -
HMR_4779 | NAD+_C21H28N7O14P2 + trans-4-hydroxy-L-proline_C5H9NO3 => H+_H + L-1-pyrroline-3-hydroxy-5-carboxylate_C5H7NO3 + NADH_C21H29N7O14P2 | mitochondrion | 1.5.1.2 | (PYCR3) or (PYCR2) or (PYCR1) | -
HMR 4783 | 2 H+_H + O2_O2 + trans-4-hydroxy-L-proline_C5H9NO3 => 2 H2O_H2O + L-1-pyrroline-3-hydroxy-5-carboxylate_C5H7NO3 | mitochondrion | 1.5.99.- | - | -
HMR_4784 | 2 H2O_H2O + L-1-pyrroline-3-hydroxy-5-carboxylate_C5H7NO3 + NAD+_C21H28N7O14P2 => H+_H + L-erythro-4-hydroxyglutamate_C5H9NO5 + NADH_C21H29N7O14P2 | mitochondrion | 1.5.1.12 | ALDH4A1 | -
HMR_8097 | H+_H + L-erythro-4-hydroxyglutamate_C5H9NO5 + NADH_C21H29N7O14P2 <=> H2O_H2O + L-4-hydroxyglutamate semialdehyde_C5H9NO4 + NAD+_C21H28N7O14P2 | mitochondrion | 1.5.1.12 | ALDH4A1 | -
HMR_4785 | 2 H2O_H2O + L-1-pyrroline-3-hydroxy-5-carboxylate_C5H7NO3 + NADP+_C21H29N7O17P3 => H+_H + L-erythro-4-hydroxyglutamate_C5H9NO5 + NADPH_C21H30N7O17P3 | mitochondrion | 1.5.1.12 | ALDH4A1 | -
HMR_8609 | 1-pyrroline-5-carboxylate_C5H7NO2 + H+_H + NADPH_C21H30N7O17P3 => NADP+_C21H29N7O17P3 + proline_C5H9NO2 | mitochondrion | 1.5.1.2 | (PYCR3) or (PYCR2) or (PYCR1) | -
HMR_4781 | NADP+_C21H29N7O17P3 + trans-4-hydroxy-L-proline_C5H9NO3 => H+_H + L-1-pyrroline-3-hydroxy-5-carboxylate_C5H7NO3 + NADPH_C21H30N7O17P3 | mitochondrion | 1.5.1.2 | (PYCR3) or (PYCR2) or (PYCR1) | -
HMR_8096 | H2O_H2O + L-1-pyrroline-3-hydroxy-5-carboxylate_C5H7NO3 <=> L-4-hydroxyglutamate semialdehyde_C5H9NO4 | mitochondrion | 1.5.1.12 | ALDH4A1 | -
HMR_3838 | 1-pyrroline-5-carboxylate_C5H7NO2 + ubiquinol_C59H92O4 <=> proline_C5H9NO2 + ubiquinone_C59H90O4 | mitochondrion | 1.5.99.8 | (PRODH) or (PRODH2) | -
L-Proline, 2-Oxoglutarate:Oxygen Oxidoreductase (4-Hydroxylating) | AKG_C5H6O5 + O2_O2 + proline_C5H9NO2 => CO2_CO2 + succinate_C4H6O4 + trans-4-hydroxy-L-proline_C5H9NO3 | mitochondrion | 1.14.11.2 | (P4HA1) or (P4HA3) | -
HMR_8611 | FAD_C27H33N9O15P2 + proline_C5H9NO2 => 1-pyrroline-5-carboxylate_C5H7NO2 + FADH2_C27H35N9O15P2 | mitochondrion | 1.5.99.8 | (PRODH) or (PRODH2) | -
HMR_4786 | AKG_C5H6O5 + L-erythro-4-hydroxyglutamate_C5H9NO5 => 4-hydroxy-2-oxoglutarate_C5H6O6 + glutamate_C5H9NO4 | mitochondrion | 2.6.1.1, 2.6.1.23 | (GOT1) or (GOT2) | -
HMR_4787 | 4-hydroxy-2-oxoglutarate_C5H6O6 => glyoxalate_C2H2O3 + pyruvate_C3H4O3 | mitochondrion | 4.1.3.16 | HOGA1 | -
HMR_8416 | acetyl-CoA_C23H38N7O17P3S + glutamate_C5H9NO4 => CoA_C21H36N7O16P3S + N-acetyl-L-glutamate_C7H11NO5 | mitochondrion | - | NAGS | -
HMR_8098 | L-erythro-4-hydroxyglutamate_C5H9NO5 + OAA_C4H4O5 => 4-hydroxy-2-oxoglutarate_C5H6O6 + aspartate_C4H7NO4 | mitochondrion | 2.6.1.21 | GOT2 | -
HMR_6955 | 1-pyrroline_C4H7N + H2O_H2O <=> 4-aminobutanal_C4H9NO | mitochondrion | 2.6.1.82 | - | -
HMR_8426 | arginine_C6H14N4O2 + H2O_H2O => ornithine_C5H12N2O2 + urea_CH4N2O | mitochondrion | 3.5.3.1 | (ARG2) or (ARG1) | -
HMR_3809 | citrulline_C6H13N3O3 + Pi_H3PO4 <=> carbamoyl-phosphate_CH4NO5P + ornithine_C5H12N2O2 | mitochondrion | 2.1.3.3 | OTC | -
L-Ornithine Carboxy-Lyase (Putrescine-Forming) | ornithine_C5H12N2O2 => CO2_CO2 + putrescine_C4H12N2 | compartment C_s | 4.1.1.17 | ODC1 | -
HMR_4423 | H2O_H2O + O2_O2 + putrescine_C4H12N2 => 4-aminobutanal_C4H9NO + H2O2_H2O2 + NH3_NH3 | compartment C_s | 1.4.3.10, 1.4.3.6 | (AOC1) or (AOC3) or (AOC2) | -
HMR_4583 | creatine_C4H9N3O2 + SAH_C14H20N6O5S <=> guanidinoacetate_C3H7N3O2 + SAM_C15H22N6O5S | cytosol | 2.1.1.2 | GAMT | -
HMR_4073 | H+_H + SAM_C15H22N6O5S => CO2_CO2 + S-adenosylmethioninamine_C14H23N6O3S | cytosol | 4.1.1.50 | AMD1 | -
HMR_4075 | putrescine_C4H12N2 + S-adenosylmethioninamine_C14H23N6O3S => 5-methylthioadenosine_C11H15N5O3S + H+_H + spermidine_C7H19N3 | cytosol | 2.5.1.16 | SRM | -
HMR_5384 | 5-methylthioadenosine_C11H15N5O3S + Pi_H3PO4 => adenine_C5H5N5 + methylthioribose-1p_C6H13O7PS | cytosol | 2.4.2.28 | MTAP | -
HMR_3833 | 1-pyrroline-5-carboxylate_C5H7NO2 + H+_H + NADPH_C21H30N7O17P3 => NADP+_C21H29N7O17P3 + proline_C5H9NO2 | cytosol | 1.5.1.2 | (PYCR3) or (PYCR2) or (PYCR1) | -
HMR_4190 | arginine_C6H14N4O2 + H+_H + NADPH_C21H30N7O17P3 + O2_O2 <=> H2O_H2O + N-(omega)-hydroxyarginine_C6H14N4O3 + NADP+_C21H29N7O17P3 | cytosol | 1.14.13.39 | (NOS2) or (NOS1) or (NOS3) or (ENSG00000167494) or (ENSG00000264216) | -
HMR_3816 | arginine_C6H14N4O2 + H2O_H2O => ornithine_C5H12N2O2 + urea_CH4N2O | cytosol | 3.5.3.1 | (ARG2) or (ARG1) | -
HMR_4212 | ornithine_C5H12N2O2 => CO2_CO2 + putrescine_C4H12N2 | cytosol | 4.1.1.17 | ODC1 | -
HMR_8603 | acetyl-CoA_C23H38N7O17P3S + putrescine_C4H12N2 => CoA_C21H36N7O16P3S + N-acetylputrescine_C6H14N2O | cytosol | 2.3.1.57 | (SAT1) or (SAT2) | -
HMR_6929 | CoA_C21H36N7O16P3S + N1-acetylspermine_C12H28N4O <=> acetyl-CoA_C23H38N7O17P3S + spermine_C10H26N4 | cytosol | 2.3.1.57 | (SAT1) or (SAT2) | -
HMR_6938 | CoA_C21H36N7O16P3S + N1-acetylspermidine_C9H21N3O <=> acetyl-CoA_C23H38N7O17P3S + spermidine_C7H19N3 | cytosol | 2.3.1.57 | (SAT1) or (SAT2) | -
HMR_6940 | CoA_C21H36N7O16P3S + N8-acetylspermidine_C9H21N3O <=> acetyl-CoA_C23H38N7O17P3S + spermidine_C7H19N3 | cytosol | - | - | -
HMR_6956 | CoA_C21H36N7O16P3S + N1,N12-diacetylspermine_C14H30N4O2 <=> acetyl-CoA_C23H38N7O17P3S + N1-acetylspermine_C12H28N4O | cytosol | - | - | -
HMR_6960 | CoA_C21H36N7O16P3S + N1,N8-diacetylspermidine_C11H23N3O2 <=> acetyl-CoA_C23H38N7O17P3S + N1-acetylspermidine_C9H21N3O | cytosol | - | - | -
HMR_6961 | H2O_H2O + N1-acetylspermidine_C9H21N3O + O2_O2 => acetamidopropanal_C5H9NO2 + H2O2_H2O2 + putrescine_C4H12N2 | cytosol | 1.5.3.13, 1.5.3.16 | (SMOX) or (PAOX) | -
HMR_8606 | H2O_H2O + O2_O2 + putrescine_C4H12N2 => 4-aminobutanal_C4H9NO + H2O2_H2O2 + NH3_NH3 | cytosol | 1.4.3.22 | (AOC1) or (AOC2) | -
HMR_6958 | H2O_H2O + N1-acetylspermine_C12H28N4O + O2_O2 => acetamidopropanal_C5H9NO2 + H2O2_H2O2 + spermidine_C7H19N3 | cytosol | 1.5.3.13, 1.5.3.16 | (SMOX) or (PAOX) | -
HMR_4077 | S-adenosylmethioninamine_C14H23N6O3S + spermidine_C7H19N3 => 5-methylthioadenosine_C11H15N5O3S + H+_H + spermine_C10H26N4 | cytosol | 2.5.1.16, 2.5.1.22 | (SMS) or (SRM) | -
HMR_3835 | 1-pyrroline-5-carboxylate_C5H7NO2 + H+_H + NADH_C21H29N7O14P2 => NAD+_C21H28N7O14P2 + proline_C5H9NO2 | cytosol | 1.5.1.2 | (PYCR3) or (PYCR2) or (PYCR1) | -
HMR_4778 | NAD+_C21H28N7O14P2 + trans-4-hydroxy-L-proline_C5H9NO3 => H+_H + L-1-pyrroline-3-hydroxy-5-carboxylate_C5H7NO3 + NADH_C21H29N7O14P2 | cytosol | 1.5.1.2 | (PYCR3) or (PYCR2) or (PYCR1) | -
HMR_3993 | H+_H + 2 N-(omega)-hydroxyarginine_C6H14N4O3 + NADPH_C21H30N7O17P3 + 2 O2_O2 => 2 citrulline_C6H13N3O3 + 2 H2O_H2O + NADP+_C21H29N7O17P3 + 2 NO_NO | cytosol | 1.14.13.39 | (NOS2) or (NOS1) or (NOS3) or (ENSG00000167494) or (ENSG00000264216) | -
HMR_3819 | 1-pyrroline-5-carboxylate_C5H7NO2 + H2O_H2O <=> L-glutamate 5-semialdehyde_C5H9NO3 | cytosol | 1.5.1.12 | ALDH4A1 | -
HMR_3832 | arginine_C6H14N4O2 + H2O_H2O => citrulline_C6H13N3O3 + NH3_NH3 | cytosol | 3.5.3.6 | - | -
HMR_4607 | H2O_H2O + homocarnosine_C10H16N4O3 => 4-aminobutyrate_C4H9NO2 + histidine_C6H9N3O2 | cytosol | 3.4.13.18, 3.4.13.20 | (CNDP2) or (CNDP1) | -
HMR_4606 | 4-aminobutyrate_C4H9NO2 + ATP_C10H16N5O13P3 + histidine_C6H9N3O2 => AMP_C10H14N5O7P + homocarnosine_C10H16N4O3 + PPi_H4O7P2 | cytosol | 6.3.2.11 | CARNS1 | -
HMR_6931 | H2O_H2O + O2_O2 + spermine_C10H26N4 => H2O2_H2O2 + NH3_NH3 + spermine monoaldehyde_C10H23N3O | cytosol | 1.4.3.6, 1.4.3.21, 1.4.3.22 | (AOC1) or (AOC3) or (AOC2) | -
HMR_6934 | H2O_H2O + O2_O2 + spermine monoaldehyde_C10H23N3O => H2O2_H2O2 + NH3_NH3 + spermine dialdehyde_C10H20N2O2 | cytosol | 1.4.3.6, 1.4.3.21, 1.4.3.22 | (AOC1) or (AOC3) or (AOC2) | -
HMR_6973 | H+_H + NADH_C21H29N7O14P2 + spermic acid 1_C10H23N3O2 <=> H2O_H2O + NAD+_C21H28N7O14P2 + spermine monoaldehyde_C10H23N3O | cytosol | 1.2.1.- | (FAR2) or (ALDH8A1) or (FAR1) | -
HMR_6941 | H2O_H2O + O2_O2 + spermidine_C7H19N3 => H2O2_H2O2 + NH3_NH3 + spermidine monoaldehyde 1_C7H16N2O | cytosol | 1.4.3.6, 1.4.3.21, 1.4.3.22 | (AOC1) or (AOC3) or (AOC2) | -
HMR_6947 | H2O_H2O + O2_O2 + spermidine monoaldehyde 1_C7H16N2O => H2O2_H2O2 + NH3_NH3 + spermidine dialdehyde_C7H13NO2 | cytosol | 1.4.3.6, 1.4.3.21, 1.4.3.22 | (AOC1) or (AOC3) or (AOC2) | -
HMR_6953 | H2O_H2O + NAD+_C21H28N7O14P2 + spermidine monoaldehyde 1_C7H16N2O => H+_H + NADH_C21H29N7O14P2 + putreanine_C7H16N2O2 | cytosol | 1.2.1.- | (FAR2) or (ALDH8A1) or (FAR1) | -
HMR 4782 | 2 H+_H + O2_O2 + trans-4-hydroxy-L-proline_C5H9NO3 => 2 H2O_H2O + L-1-pyrroline-3-hydroxy-5-carboxylate_C5H7NO3 | cytosol | 1.5.99.- | - | -
HMR_6944 | H2O_H2O + O2_O2 + spermidine_C7H19N3 => H2O2_H2O2 + NH3_NH3 + spermidine monoaldehyde 2_C7H16N2O | cytosol | 1.4.3.6, 1.4.3.21, 1.4.3.22 | (AOC1) or (AOC3) or (AOC2) | -
HMR_6950 | H2O_H2O + O2_O2 + spermidine monoaldehyde 2_C7H16N2O => H2O2_H2O2 + NH3_NH3 + spermidine dialdehyde_C7H13NO2 | cytosol | 1.4.3.6, 1.4.3.21, 1.4.3.22 | (AOC1) or (AOC3) or (AOC2) | -
HMR_6954 | H2O_H2O + NAD+_C21H28N7O14P2 + spermidine monoaldehyde 2_C7H16N2O => H+_H + isoputreanine_C7H16N2O2 + NADH_C21H29N7O14P2 | cytosol | 1.2.1.- | (FAR2) or (ALDH8A1) or (FAR1) | -
HMR_6965 | dehydrospermidine_C7H17N3 + H+_H + NADH_C21H29N7O14P2 <=> NAD+_C21H28N7O14P2 + spermidine_C7H19N3 | cytosol | 2.5.1.46 | DHPS | -
HMR_8605 | H2O_H2O + N4-acetylaminobutanal_C6H11NO2 + NAD+_C21H28N7O14P2 => 4-acetamidobutanoate_C6H11NO3 + H+_H + NADH_C21H29N7O14P2 | cytosol | 1.2.1.3 | (ALDH3A2) or (ALDH2) or (ALDH1B1) or (ALDH9A1) or (ALDH7A1) | -
HMR_8431 | creatine-phosphate_C4H8N3O5P + 2 H+_H => creatinine_C4H7N3O + Pi_H3PO4 | cytosol | - | - | -
HMR_8607 | 4-methylthio-2-oxobutanoic acid_C5H8O3S + glutamine_C5H10N2O3 + 2 H+_H => glutamate_C5H9NO4 + methionine_C5H11NO2S | cytosol | - | - | -
HMR_6967 | 1,3-diaminopropane_C3H10N2 + deoxyhypusine_C10H23N3O2 <=> lysine_C6H14N2O2 + spermidine_C7H19N3 | cytosol | 2.5.1.46 | DHPS | -
HMR_6963 | H2O_H2O + N1,N12-diacetylspermine_C14H30N4O2 + O2_O2 => acetamidopropanal_C5H9NO2 + H2O2_H2O2 + N1-acetylspermidine_C9H21N3O | cytosol | 1.5.3.13, 1.5.3.16 | (SMOX) or (PAOX) | -
HMR_8425 | H2O_H2O + N-acetylornithine_C7H14N2O3 <=> acetate_C2H4O2 + ornithine_C5H12N2O2 | cytosol | 3.5.1.14 | (ABHD14A-ACY1) or (ACY1) | -
HMR_8604 | H2O_H2O + N-acetylputrescine_C6H14N2O + O2_O2 => H2O2_H2O2 + N4-acetylaminobutanal_C6H11NO2 + NH3_NH3 | cytosol | 1.4.3.4 | (AOC1) or (MAOB) or (AOC3) or (AOC2) or (MAOA) | -
HMR_4780 | NADP+_C21H29N7O17P3 + trans-4-hydroxy-L-proline_C5H9NO3 => H+_H + L-1-pyrroline-3-hydroxy-5-carboxylate_C5H7NO3 + NADPH_C21H30N7O17P3 | cytosol | 1.5.1.2 | (PYCR3) or (PYCR2) or (PYCR1) | -
HMR_4776 | AKG_C5H6O5 + O2_O2 + proline_C5H9NO2 => CO2_CO2 + succinate_C4H6O4 + trans-4-hydroxy-L-proline_C5H9NO3 | cytosol | 1.14.11.2 | (P4HA1) or (P4HA3) | -
HMR_8610 | FAD_C27H33N9O15P2 + proline_C5H9NO2 => 1-pyrroline-5-carboxylate_C5H7NO2 + FADH2_C27H35N9O15P2 | cytosol | 1.5.99.8 | PRODH2 | -
HMR_6932 | H2O_H2O + O2_O2 + spermine_C10H26N4 => H2O2_H2O2 + NH3_NH3 + spermine monoaldehyde_C10H23N3O | compartment C_s | 1.4.3.6, 1.4.3.21, 1.4.3.22 | (AOC1) or (AOC3) or (AOC2) | -
HMR_6935 | H2O_H2O + O2_O2 + spermine monoaldehyde_C10H23N3O => H2O2_H2O2 + NH3_NH3 + spermine dialdehyde_C10H20N2O2 | compartment C_s | 1.4.3.6, 1.4.3.21, 1.4.3.22 | (AOC1) or (AOC3) or (AOC2) | -
HMR_6942 | H2O_H2O + O2_O2 + spermidine_C7H19N3 => H2O2_H2O2 + NH3_NH3 + spermidine monoaldehyde 1_C7H16N2O | compartment C_s | 1.4.3.6, 1.4.3.21, 1.4.3.22 | (AOC1) or (AOC3) or (AOC2) | -
HMR_6948 | H2O_H2O + O2_O2 + spermidine monoaldehyde 1_C7H16N2O => H2O2_H2O2 + NH3_NH3 + spermidine dialdehyde_C7H13NO2 | compartment C_s | 1.4.3.6, 1.4.3.21, 1.4.3.22 | (AOC1) or (AOC3) or (AOC2) | -
HMR_6945 | H2O_H2O + O2_O2 + spermidine_C7H19N3 => H2O2_H2O2 + NH3_NH3 + spermidine monoaldehyde 2_C7H16N2O | compartment C_s | 1.4.3.6, 1.4.3.21, 1.4.3.22 | (AOC1) or (AOC3) or (AOC2) | -
HMR_6951 | H2O_H2O + O2_O2 + spermidine monoaldehyde 2_C7H16N2O => H2O2_H2O2 + NH3_NH3 + spermidine dialdehyde_C7H13NO2 | compartment C_s | 1.4.3.6, 1.4.3.21, 1.4.3.22 | (AOC1) or (AOC3) or (AOC2) | -
HMR_6957 | CoA_C21H36N7O16P3S + N1,N12-diacetylspermine_C14H30N4O2 <=> acetyl-CoA_C23H38N7O17P3S + N1-acetylspermine_C12H28N4O | compartment C_p | - | - | -
HMR_6930 | CoA_C21H36N7O16P3S + N1-acetylspermine_C12H28N4O <=> acetyl-CoA_C23H38N7O17P3S + spermine_C10H26N4 | compartment C_p | 2.3.1.57 | (SAT1) or (SAT2) | -
HMR_6939 | CoA_C21H36N7O16P3S + N1-acetylspermidine_C9H21N3O <=> acetyl-CoA_C23H38N7O17P3S + spermidine_C7H19N3 | compartment C_p | 2.3.1.57 | (SAT1) or (SAT2) | -
HMR_6943 | H2O_H2O + O2_O2 + spermidine_C7H19N3 => H2O2_H2O2 + NH3_NH3 + spermidine monoaldehyde 1_C7H16N2O | compartment C_p | 1.4.3.6, 1.4.3.21, 1.4.3.22 | (AOC1) or (AOC3) or (AOC2) | -
HMR_6949 | H2O_H2O + O2_O2 + spermidine monoaldehyde 1_C7H16N2O => H2O2_H2O2 + NH3_NH3 + spermidine dialdehyde_C7H13NO2 | compartment C_p | 1.4.3.6, 1.4.3.21, 1.4.3.22 | (AOC1) or (AOC3) or (AOC2) | -
HMR_6946 | H2O_H2O + O2_O2 + spermidine_C7H19N3 => H2O2_H2O2 + NH3_NH3 + spermidine monoaldehyde 2_C7H16N2O | compartment C_p | 1.4.3.6, 1.4.3.21, 1.4.3.22 | (AOC1) or (AOC3) or (AOC2) | -
HMR_6952 | H2O_H2O + O2_O2 + spermidine monoaldehyde 2_C7H16N2O => H2O2_H2O2 + NH3_NH3 + spermidine dialdehyde_C7H13NO2 | compartment C_p | 1.4.3.6, 1.4.3.21, 1.4.3.22 | (AOC1) or (AOC3) or (AOC2) | -
HMR_6933 | H2O_H2O + O2_O2 + spermine_C10H26N4 => H2O2_H2O2 + NH3_NH3 + spermine monoaldehyde_C10H23N3O | compartment C_p | 1.4.3.6, 1.4.3.21, 1.4.3.22 | (AOC1) or (AOC3) or (AOC2) | -
HMR_6936 | H2O_H2O + O2_O2 + spermine monoaldehyde_C10H23N3O => H2O2_H2O2 + NH3_NH3 + spermine dialdehyde_C10H20N2O2 | compartment C_p | 1.4.3.6, 1.4.3.21, 1.4.3.22 | (AOC1) or (AOC3) or (AOC2) | -
HMR_6959 | H2O_H2O + N1-acetylspermine_C12H28N4O + O2_O2 => acetamidopropanal_C5H9NO2 + H2O2_H2O2 + spermidine_C7H19N3 | compartment C_p | 1.5.3.13, 1.5.3.16 | (SMOX) or (PAOX) | -
HMR_6964 | H2O_H2O + N1,N12-diacetylspermine_C14H30N4O2 + O2_O2 => acetamidopropanal_C5H9NO2 + H2O2_H2O2 + N1-acetylspermidine_C9H21N3O | compartment C_p | 1.5.3.13, 1.5.3.16 | (SMOX) or (PAOX) | -
HMR_6962 | H2O_H2O + N1-acetylspermidine_C9H21N3O + O2_O2 => acetamidopropanal_C5H9NO2 + H2O2_H2O2 + putrescine_C4H12N2 | compartment C_p | 1.5.3.13, 1.5.3.16 | (SMOX) or (PAOX) | -
HMR_6966 | 1,3-diaminopropane_C3H10N2 + 1-pyrroline_C4H7N <=> dehydrospermidine_C7H17N3 | cytosol | 2.5.1.46 | DHPS | -
HMR_8428 | creatine_C4H9N3O2 [cytosol] => creatine_C4H9N3O2 [mitochondrion] | several | - | - | -
HMR_8430 | creatine-phosphate_C4H8N3O5P [mitochondrion] => creatine-phosphate_C4H8N3O5P [cytosol] | several | - | - | -
HMR_8432 | FAD_C27H33N9O15P2 + sarcosine_C3H7NO2 + THF_C19H23N7O6 => 5,10-methylene-THF_C20H23N7O6 + FADH2_C27H35N9O15P2 + glycine_C2H5NO2 | mitochondrion | 1.5.8.3 | SARDH | -
HMR_8608 | D-proline_C5H9NO2 + O2_O2 => 1-pyrroline-2-carboxylate_C5H7NO2 + H2O2_H2O2 | cytosol | 1.4.3.3 | DAO | -

Subsystem: Arginine and proline metabolism